1356.0 (lanl/friendlyNets): Glyoxylate and dicarboxylate metabolism
Organism: Enterococcus sulfureus
4 reactions and 4 genes.
The model file names no subsystems; reactions are grouped by the subsystem or pathway that their identifiers have in BiGG, VMH, KEGG or MetaCyc, so a group may be only a fragment of its pathway.

1. (R)-Glycerate:NAD+ oxidoreductase, EC 1.1.1.60
   NAD + Glycerate <=> Tartronate semialdehyde + NADH + H+  (cytosol)
   Genes: EOT46985.1

2. (R)-Glycerate:NADP+ oxidoreductase, EC 1.1.1.60
   NADP + Glycerate <=> NADPH + H+ + Tartronate semialdehyde  (cytosol)
   Genes: EOT46985.1

3. hydrogen-peroxide:hydrogen-peroxide oxidoreductase, EC 1.11.1.21, 1.11.1.6
   2 H2O + O2 => 2 H2O2  (cytosol)
   Genes: EOT46445.1

4. 4-hydroxy-2-oxoglutarate glyoxylate-lyase (pyruvate-forming), EC 4.1.3.16, 4.1.3.42
   4-Hydroxy-2-oxoglutarate <=> Pyruvate + Glyoxalate  (cytosol)
   Genes: (EOT49361.1 or EOT48618.1) and (EOT49361.1 or EOT48618.1)